Metamycoplasmataceae_NWS_MAG_00010__testmultiplegenomes.RAST.fbamodel (TheMEMOLab/SalmonMicrobialGenomeAtlas_SMGA), a genome-scale metabolic model of an organism or community that the file does not name: subsystems with one or two reactions
The model file names no subsystems; reactions are grouped by the subsystem or pathway that their identifiers have in BiGG, VMH, KEGG or MetaCyc, so a group may be only a fragment of its pathway.

(aminomethyl)phosphonate degradation
1. diphosphate phosphohydrolase (rxn00001_c0), EC 3.6.1.1
   H2O + PPi => 2 Phosphate + H+  (cytosol_0)
   Genes: Metamycoplasmataceae_NWS_MAG_00010__testmultiplegenomes.RAST.CDS.131

Glycerophospholipid metabolism
1. sn-Glycerol-3-phosphate:NADP+ 2-oxidoreductase (rxn00612_c0), EC 1.1.1.94
   NADP + Glycerol-3-phosphate <=> NADPH + H+ + Glycerone-phosphate  (cytosol_0)
   Genes: Metamycoplasmataceae_NWS_MAG_00010__testmultiplegenomes.RAST.CDS.198
2. sn-Glycerol-3-phosphate:NAD+ 2-oxidoreductase (rxn00611_c0), EC 1.1.1.8, 1.1.1.94
   NAD + Glycerol-3-phosphate <=> NADH + H+ + Glycerone-phosphate  (cytosol_0)
   Genes: Metamycoplasmataceae_NWS_MAG_00010__testmultiplegenomes.RAST.CDS.198

glycerol degradation I
1. glycerol transport in/out via diffusion reversible (rxn05581_c0)
   Glycerol [cytosol_0] <=> Glycerol [extracellular_0]
   Genes: Metamycoplasmataceae_NWS_MAG_00010__testmultiplegenomes.RAST.CDS.742

Fructose and mannose metabolism
1. D-Fructose 1-phosphate D-glyceraldehyde-3-phosphate-lyase (rxn01870_c0), EC 4.1.2.13
   D-fructose-1-phosphate <=> Glycerone-phosphate + D-Glyceraldehyde  (cytosol_0)
   Genes: Metamycoplasmataceae_NWS_MAG_00010__testmultiplegenomes.RAST.CDS.511 or Metamycoplasmataceae_NWS_MAG_00010__testmultiplegenomes.RAST.CDS.513 or Metamycoplasmataceae_NWS_MAG_00010__testmultiplegenomes.RAST.CDS.512
2. ATP:D-fructose-1-phosphate 6-phosphotransferase (rxn01492_c0), EC 2.7.1.56
   ATP + D-fructose-1-phosphate => ADP + H+ + D-fructose-1,6-bisphosphate  (cytosol_0)
   Genes: Metamycoplasmataceae_NWS_MAG_00010__testmultiplegenomes.RAST.CDS.395

ATP biosynthesis
1. F1 ATPase (rxn08173_c0), EC 3.6.3.14, 7.1.2.2
   ADP [cytosol_0] + Phosphate [cytosol_0] + 4 H+ [extracellular_0] <=> H2O [cytosol_0] + ATP [cytosol_0] + 3 H+ [cytosol_0]
   Genes: Metamycoplasmataceae_NWS_MAG_00010__testmultiplegenomes.RAST.CDS.768 or ((Metamycoplasmataceae_NWS_MAG_00010__testmultiplegenomes.RAST.CDS.764 or Metamycoplasmataceae_NWS_MAG_00010__testmultiplegenomes.RAST.CDS.765) and (Metamycoplasmataceae_NWS_MAG_00010__testmultiplegenomes.RAST.CDS.149 or Metamycoplasmataceae_NWS_MAG_00010__testmultiplegenomes.RAST.CDS.150) and Metamycoplasmataceae_NWS_MAG_00010__testmultiplegenomes.RAST.CDS.766)

Glycerolipid metabolism
1. ATP:glycerol 3-phosphotransferase (rxn00615_c0), EC 2.7.1.30
   ATP + Glycerol => ADP + H+ + Glycerol-3-phosphate  (cytosol_0)
   Genes: Metamycoplasmataceae_NWS_MAG_00010__testmultiplegenomes.RAST.CDS.746 or Metamycoplasmataceae_NWS_MAG_00010__testmultiplegenomes.RAST.CDS.744 or Metamycoplasmataceae_NWS_MAG_00010__testmultiplegenomes.RAST.CDS.745 or Metamycoplasmataceae_NWS_MAG_00010__testmultiplegenomes.RAST.CDS.747

sedoheptulose bisphosphate bypass
1. ATP:Sedoheptulose 7-phosphate 1-phosphotransferase (rxn01343_c0), EC 2.7.1.11
   ATP + Sedoheptulose7-phosphate => ADP + H+ + Sedoheptulose 1,7-bisphosphate  (cytosol_0)
   Genes: Metamycoplasmataceae_NWS_MAG_00010__testmultiplegenomes.RAST.CDS.951

methanogenesis from H2 and CO2
1. rxn46184_c0, EC 1.2.7.12
   H2O + Formyl-methanofurans + 2 Oxidizedferredoxin <=> CO2 + H+ + Methanofurans + 2 Reducedferredoxin  (cytosol_0)
   Genes: Metamycoplasmataceae_NWS_MAG_00010__testmultiplegenomes.RAST.CDS.62 or Metamycoplasmataceae_NWS_MAG_00010__testmultiplegenomes.RAST.CDS.63

Pyruvate metabolism
1. Acetyl-CoA:formate C-acetyltransferase (rxn00157_c0), EC 2.3.1.54
   CoA + Pyruvate => Acetyl-CoA + Formate  (cytosol_0)
   Genes: unknown gene

Nitrogen metabolism
1. carbamate hydro-lyase (rxn05064_c0), EC 3.5.1.110, 4.2.1.104
   2 H+ + Carbamate => CO2 + NH3  (cytosol_0)
   Genes: unknown gene

Pentose and glucuronate interconversions
1. UTP:alpha-D-glucose-1-phosphate uridylyltransferase (rxn00213_c0), EC 2.7.7.9
   UTP + Glucose-1-phosphate => PPi + UDP-glucose  (cytosol_0)
   Genes: Metamycoplasmataceae_NWS_MAG_00010__testmultiplegenomes.RAST.CDS.381

Cysteine and methionine metabolism
1. ATP L methionine S adenosyltransferase (rxn00126_c0), EC 2.5.1.6
   H2O + ATP + L-Methionine => Phosphate + PPi + S-Adenosyl-L-methionine + H+  (cytosol_0)
   Genes: Metamycoplasmataceae_NWS_MAG_00010__testmultiplegenomes.RAST.CDS.223 or Metamycoplasmataceae_NWS_MAG_00010__testmultiplegenomes.RAST.CDS.224
2. S-Adenosyl-L-homocysteine hydrolase (rxn00141_c0), EC 3.3.1.1
   H2O + S-Adenosyl-homocysteine => Adenosine + Homocysteine  (cytosol_0)
   Genes: unknown gene

Lysine degradation
1. 6-Amino-2-oxohexanoate cyclation (rxn02916_c0)
   2-Oxo-6-aminocaproate => H2O + H+ + delta1-Piperideine-2-carboxylate  (cytosol_0)
   Genes: unknown gene

glycerol degradation V
1. Phosphoenolpyruvate:glycerone phosphotransferase (rxn00745_c0), EC 2.7.1.121
   Phosphoenolpyruvate + Glycerone <=> Pyruvate + Glycerone-phosphate  (cytosol_0)
   Genes: Metamycoplasmataceae_NWS_MAG_00010__testmultiplegenomes.RAST.CDS.162

Valine, leucine and isoleucine biosynthesis
1. 2-Oxo-4-methyl-3-carboxypentanoate decarboxylation (rxn01208_c0)
   H+ + 2-isopropyl-3-oxosuccinate => CO2 + 4MOP  (cytosol_0)
   Genes: unknown gene

Tryptophan metabolism
1. rxn02989 (rxn02989_c0)
   2-Amino-3-carboxymuconate semialdehyde => H2O + Quinolinate  (cytosol_0)
   Genes: unknown gene

L-lysine degradation VII
1. RXN-8243 (rxn24718_c0)
   H2O2 + 2-Oxo-6-aminocaproate => H2O + CO2 + 5-Aminopentanoate  (cytosol_0)
   Genes: unknown gene

thiazole biosynthesis II (aerobic bacteria)
1. ATP:[ThiS] adenylyltransferase (rxn25839_c0), EC 2.7.7.73, 2.7.7.M15
   PPi + Adenylated-ThiS-Proteins => ATP + C-terminal Gly-Gly residue  (cytosol_0)
   Genes: Metamycoplasmataceae_NWS_MAG_00010__testmultiplegenomes.RAST.CDS.725

iron reduction and absorption
1. Fe2 plus NAD plus oxidoreductase (rxn00068_c0), EC 1.16.1.7
   H+ + NAD + 2 Fe2+ <=> NADH + 2 fe3  (cytosol_0)
   Genes: unknown gene

Vitamin B6 metabolism
1. ATP:pyridoxal 5'-phosphotransferase (rxn00124_c0), EC 2.7.1.35
   Pyridoxal + ATP => Pyridoxal phosphate + ADP + H+  (cytosol_0)
   Genes: unknown gene

Lipid A-core biosynthesis (E. coli K-12)
1. heptosyltransferase I (LPS core synthesis) (rxn08710_c0), EC 2.4.-.-
   kdo2-lipid a + 3 H+ + ADP-L-glycero-D-manno-heptose => ADP + heptosyl-kdo2-lipidA  (cytosol_0)
   Genes: unknown gene
2. heptosyltransferase II (LPS core synthesis) (rxn08711_c0), EC 2.-.-.-
   heptosyl-kdo2-lipidA + ADP-L-glycero-D-manno-heptose => heptosyl-heptosyl-kdo2-lipidA + ADP  (cytosol_0)
   Genes: unknown gene

Pantothenate and CoA biosynthesis
1. CoA:apo-[acyl-carrier-protein] pantetheinephosphotransferase (rxn06023_c0), EC 2.7.8.-, 2.7.8.7
   CoA + apo-ACP => Adenosine 3-5-bisphosphate + ACP  (cytosol_0)
   Genes: unknown gene

Thiamine metabolism
1. ATP thiamine diphosphotransferase (rxn00440_c0), EC 2.7.6.2
   ATP + Thiamin => TPP + H+ + AMP  (cytosol_0)
   Genes: unknown gene
2. 1-Deoxy-D-xylulose-5-phosphate pyruvate-lyase (carboxylating) (rxn03909_c0), EC 2.2.1.7
   H+ + Glyceraldehyde3-phosphate + Pyruvate => 1-deoxy-D-xylulose5-phosphate + CO2  (cytosol_0)
   Genes: unknown gene

Fatty Acid Degradation
1. Acetyl-CoA:acetyl-CoA C-acetyltransferase (rxn00178_c0), EC 2.3.1.9
   2 Acetyl-CoA => Acetoacetyl-CoA + CoA  (cytosol_0)
   Genes: unknown gene

glycine betaine biosynthesis IV (from glycine)
1. S-adenosyl-L-methionine:sarcosine N-methyltransferase (rxn05010_c0), EC 2.1.1.-, 2.1.1.156, 2.1.1.157
   H+ + Dimethylglycine + S-Adenosyl-homocysteine => S-Adenosyl-L-methionine + Sarcosine  (cytosol_0)
   Genes: unknown gene

Riboflavin metabolism
1. ATP:riboflavin 5'-phosphotransferase (rxn00392_c0), EC 2.7.1.26
   Riboflavin + ATP => ADP + H+ + FMN  (cytosol_0)
   Genes: unknown gene
2. ATP:FMN adenylyltransferase (rxn00122_c0), EC 2.7.7.2
   ATP + FMN => PPi + FAD  (cytosol_0)
   Genes: unknown gene

Synthesis and degradation of ketone bodies
1. acetyl CoA acetoacetyl CoA C acetyltransferase thioester hydrolysing carboxymethyl forming (rxn01454_c0), EC 2.3.3.10, 4.1.3.5
   Acetoacetyl-CoA + Acetyl-CoA + H2O => H+ + CoA + HMG-CoA  (cytosol_0)
   Genes: unknown gene

superpathway of chorismate metabolism
1. 1,4-dihydroxy-2-naphthoate octaprenyltransferase (rxn08333_c0), EC 2.5.1.74
   Farnesylfarnesylgeraniol + 1-4-Dihydroxy-2-naphthoate => CO2 + 2-Demethylmenaquinol 8 + PPi  (cytosol_0)
   Genes: unknown gene